# Biosynthesis of secondary metabolites - Ralstonia pickettii 12D (part 2 of 3)
KEGG pathway rpf01110
Organism: Ralstonia pickettii 12D (Prokaryotes > Bacteria > Betaproteobacteria > Ralstonia)
Genes are placed on KEGG's reference pathway by orthology. The organism may not use every step.

C5 isoprenoid biosynthesis, non-mevalonate pathway (module M00096, partly present)
6. 2-C-Methyl-D-erythritol 2,4-cyclodiphosphate <=> 1-Hydroxy-2-methyl-2-butenyl 4-diphosphate. 2-C-Methyl-D-erythritol 2,4-cyclodiphosphate + 2 Reduced ferredoxin <=> 1-Hydroxy-2-methyl-2-butenyl 4-diphosphate + H2O + 2 Oxidized ferredoxin (R08689, EC 1.17.7.1). Catalysed by (E)-4-hydroxy-3-methylbut-2-enyl-diphosphate synthase: Rpic12D_1151. Alternatively: 1-Hydroxy-2-methyl-2-butenyl 4-diphosphate + H2O + Oxidized flavodoxin <=> 2-C-Methyl-D-erythritol 2,4-cyclodiphosphate + Reduced flavodoxin (R10859, EC 1.17.7.3). Catalysed by (E)-4-hydroxy-3-methylbut-2-enyl-diphosphate synthase: Rpic12D_1151.
7. 1-Hydroxy-2-methyl-2-butenyl 4-diphosphate <=> Isopentenyl diphosphate. 1-Hydroxy-2-methyl-2-butenyl 4-diphosphate + 2 Reduced ferredoxin + 2 H+ <=> Isopentenyl diphosphate + 2 Oxidized ferredoxin + H2O (R05884, EC 1.17.7.4). Catalysed by 4-hydroxy-3-methylbut-2-en-1-yl diphosphate reductase: Rpic12D_2320.
8. Isopentenyl diphosphate <=> Dimethylallyl diphosphate. Reaction R01123. No gene is listed for this step.

Lysine biosynthesis, DAP aminotransferase pathway, aspartate => lysine (module M00527, partly present)
1. L-Aspartate <=> 4-Phospho-L-aspartate. Reaction R00480 (Rpic12D_1106), as in step 1 of module M00018.
2. 4-Phospho-L-aspartate <=> L-Aspartate 4-semialdehyde. Reaction R02291 (Rpic12D_1817), as in step 2 of module M00018.
3. L-Aspartate 4-semialdehyde <=> (2S,4S)-4-Hydroxy-2,3,4,5-tetrahydrodipicolinate. L-Aspartate 4-semialdehyde + Pyruvate <=> (2S,4S)-4-Hydroxy-2,3,4,5-tetrahydrodipicolinate + H2O (R10147, EC 4.3.3.7). Catalysed by 4-hydroxy-tetrahydrodipicolinate synthase: Rpic12D_0557, Rpic12D_1083, Rpic12D_2365.
4. (2S,4S)-4-Hydroxy-2,3,4,5-tetrahydrodipicolinate <=> 2,3,4,5-Tetrahydrodipicolinate. 2,3,4,5-Tetrahydrodipicolinate + NAD+ + H2O <=> (2S,4S)-4-Hydroxy-2,3,4,5-tetrahydrodipicolinate + NADH + H+ (R04198, EC 1.17.1.8). Catalysed by 4-hydroxy-tetrahydrodipicolinate reductase: Rpic12D_2574. Alternatively: 2,3,4,5-Tetrahydrodipicolinate + NADP+ + H2O <=> (2S,4S)-4-Hydroxy-2,3,4,5-tetrahydrodipicolinate + NADPH + H+ (R04199, EC 1.17.1.8). Catalysed by 4-hydroxy-tetrahydrodipicolinate reductase: Rpic12D_2574.
5. 2,3,4,5-Tetrahydrodipicolinate <=> LL-2,6-Diaminoheptanedioate. Reaction R07613. No gene is listed for this step.
6. LL-2,6-Diaminoheptanedioate <=> meso-2,6-Diaminoheptanedioate (R02735, EC 5.1.1.7). Catalysed by diaminopimelate epimerase: Rpic12D_0033.
7. meso-2,6-Diaminoheptanedioate <=> L-Lysine. meso-2,6-Diaminoheptanedioate <=> L-Lysine + CO2 (R00451, EC 4.1.1.20). Catalysed by diaminopimelate decarboxylase: Rpic12D_2910.

Trehalose biosynthesis, D-glucose-1P => trehalose (module M00565, partly present)
1. D-Glucose 1-phosphate <=> ADP-glucose. Reaction R00948. No gene is listed for this step.
2. ADP-glucose <=> Amylose. ADP-glucose + Amylose <=> ADP + Amylose (R02421, EC 2.4.1.21). Catalysed by starch synthase: Rpic12D_4053.
3. Amylose <=> Starch (R02110, EC 2.4.1.18). Catalysed by 1,4-alpha-glucan branching enzyme: Rpic12D_4050.
4. Starch <=> Maltodextrin. Starch + n H2O <=> (n+1) Maltodextrin (R11261, EC 3.2.1.68). Catalysed by isoamylase: Rpic12D_4049.
5. Maltodextrin <=> 1-alpha-D-[(1->4)-alpha-D-Glucosyl](n-1)-alpha-D-glucopyranoside (R01824, EC 5.4.99.15). Catalysed by (1->4)-alpha-D-glucan 1-alpha-D-glucosylmutase: Rpic12D_4046.
6. 1-alpha-D-[(1->4)-alpha-D-Glucosyl](n-1)-alpha-D-glucopyranoside <=> alpha,alpha-Trehalose. 1-alpha-D-[(1->4)-alpha-D-Glucosyl](n-1)-alpha-D-glucopyranoside + H2O <=> alpha,alpha-Trehalose + Maltodextrin (R11256, EC 3.2.1.141). Catalysed by maltooligosyltrehalose trehalohydrolase: Rpic12D_4048.

Ornithine-ammonia cycle (module M00978, partly present)
1. Ammonia <=> L-Glutamine. Reaction R00253. No gene is listed for this step.
2. L-Glutamine <=> Carbamoyl phosphate. 2 ATP + L-Glutamine + HCO3- + H2O <=> 2 ADP + Orthophosphate + L-Glutamate + Carbamoyl phosphate (R00575, EC 6.3.5.5). Catalysed by carbamoyl-phosphate synthase large subunit: Rpic12D_1726; carbamoyl-phosphate synthase small subunit: Rpic12D_1728.
3. Carbamoyl phosphate <=> L-Citrulline. Carbamoyl phosphate + L-Ornithine <=> Orthophosphate + L-Citrulline (R01398, EC 2.1.3.3). Catalysed by ornithine carbamoyltransferase: Rpic12D_2424.
4. L-Citrulline <=> N-(L-Arginino)succinate. ATP + L-Citrulline + L-Aspartate <=> AMP + Diphosphate + N-(L-Arginino)succinate (R01954, EC 6.3.4.5). Catalysed by argininosuccinate synthase: Rpic12D_2423.
5. N-(L-Arginino)succinate <=> L-Arginine. N-(L-Arginino)succinate <=> Fumarate + L-Arginine (R01086, EC 4.3.2.1). Catalysed by argininosuccinate lyase: Rpic12D_2173.
6. L-Arginine <=> CO2 + Ammonia. Reaction R13308. No gene is listed for this step.

dTDP-L-Rha biosynthesis, Glc-1P => dTDP-L-Rha (module M00793, partly present)
1. D-Glucose 1-phosphate <=> dTDP-glucose. Reaction R02328. No gene is listed for this step.
2. dTDP-glucose <=> dTDP-4-oxo-6-deoxy-D-glucose. dTDP-glucose <=> dTDP-4-oxo-6-deoxy-D-glucose + H2O (R06513, EC 4.2.1.46). Catalysed by dTDP-glucose 4,6-dehydratase: Rpic12D_0574.
3. dTDP-4-oxo-6-deoxy-D-glucose <=> dTDP-4-dehydro-beta-L-rhamnose (R06514, EC 5.1.3.13). Catalysed by dTDP-4-dehydrorhamnose 3,5-epimerase: Rpic12D_0576, Rpic12D_3659.
4. dTDP-4-dehydro-beta-L-rhamnose <=> dTDP-L-rhamnose. dTDP-L-rhamnose + NADP+ <=> dTDP-4-dehydro-beta-L-rhamnose + NADPH + H+ (R02777, EC 1.1.1.133). Catalysed by dTDP-4-dehydrorhamnose reductase: Rpic12D_0575.

C10-C20 isoprenoid biosynthesis, bacteria (module M00364, partly present)
1. Dimethylallyl diphosphate + Isopentenyl diphosphate <=> Geranyl diphosphate. Dimethylallyl diphosphate + Isopentenyl diphosphate <=> Diphosphate + Geranyl diphosphate (R01658, EC 2.5.1.1). Catalysed by farnesyl diphosphate synthase: Rpic12D_2034.
2. Geranyl diphosphate + Isopentenyl diphosphate <=> trans,trans-Farnesyl diphosphate. Geranyl diphosphate + Isopentenyl diphosphate <=> Diphosphate + trans,trans-Farnesyl diphosphate (R02003, EC 2.5.1.10). Catalysed by farnesyl diphosphate synthase: Rpic12D_2034.
3. trans,trans-Farnesyl diphosphate + Isopentenyl diphosphate <=> Geranylgeranyl diphosphate. Reaction R02061. No gene is listed for this step.

Further reactions
* 3-Oxo-OPC8-CoA <=> OPC6-CoA. OPC6-CoA + Acetyl-CoA <=> CoA + 3-Oxo-OPC8-CoA (R07891, EC 2.3.1.16). Catalysed by acetyl-CoA acyltransferase: Rpic12D_1486, Rpic12D_0365.
* 3-Oxo-OPC6-CoA <=> OPC4-CoA. OPC4-CoA + Acetyl-CoA <=> CoA + 3-Oxo-OPC6-CoA (R07895, EC 2.3.1.16). Catalysed by acetyl-CoA acyltransferase: Rpic12D_1486, Rpic12D_0365.
* 3-Oxo-OPC4-CoA <=> (+)-7-Isojasmonic acid CoA. (+)-7-Isojasmonic acid CoA + Acetyl-CoA <=> CoA + 3-Oxo-OPC4-CoA (R07899, EC 2.3.1.16). Catalysed by acetyl-CoA acyltransferase: Rpic12D_1486, Rpic12D_0365.
* Geranylgeranyl diphosphate <=> Prephytoene diphosphate. 2 Geranylgeranyl diphosphate <=> Diphosphate + Prephytoene diphosphate (R02065, EC 2.5.1.32). Catalysed by 15-cis-phytoene synthase: Rpic12D_1565.
* Prephytoene diphosphate <=> 15-cis-Phytoene. Prephytoene diphosphate <=> Diphosphate + 15-cis-Phytoene (R04218, EC 2.5.1.32). Catalysed by 15-cis-phytoene synthase: Rpic12D_1565.
* Acetyl-CoA <=> Acetoacetyl-CoA. 2 Acetyl-CoA <=> CoA + Acetoacetyl-CoA (R00238, EC 2.3.1.16, 2.3.1.9). Catalysed by acetyl-CoA C-acetyltransferase: Rpic12D_0134, Rpic12D_0429, Rpic12D_1486, Rpic12D_1581, Rpic12D_1587, Rpic12D_3851; acetyl-CoA acyltransferase: Rpic12D_1486, Rpic12D_0365.
* trans-Anhydromevalonate 5-phosphate <=> Isopentenyl phosphate. trans-Anhydromevalonate 5-phosphate <=> Isopentenyl phosphate + CO2 (R12895, EC 4.1.1.126). Catalysed by flavin prenyltransferase: Rpic12D_2802.
* 5-Methylphenazine-1-carboxylate <=> Pyocyanine. 5-Methylphenazine-1-carboxylate + NADH + Oxygen <=> Pyocyanine + NAD+ + CO2 + H2O (R11346, EC 1.14.13.218). Catalysed by 5-methylphenazine-1-carboxylate 1-monooxygenase: Rpic12D_0501.
* 2-Phosphoglycolate <=> Glycolate. 2-Phosphoglycolate + H2O <=> Glycolate + Orthophosphate (R01334, EC 3.1.3.18). Catalysed by phosphoglycolate phosphatase: Rpic12D_0972, Rpic12D_2757.
* Glycolate + Oxygen <=> Glyoxylate + Hydrogen peroxide (R00475, EC 1.1.3.15). Catalysed by glycolate dehydrogenase FAD-linked subunit: Rpic12D_2496; glycolate dehydrogenase FAD-binding subunit: Rpic12D_2497; glycolate dehydrogenase iron-sulfur subunit: Rpic12D_2498.
* Glyoxylate + L-Glutamate <=> 2-Oxoglutarate + Glycine. Glycine + 2-Oxoglutarate <=> Glyoxylate + L-Glutamate (R00372, EC 2.6.1.-). Catalysed by 2-aminoadipate transaminase: Rpic12D_0081, Rpic12D_0915.
* Glycine <=> L-Serine. 5,10-Methylenetetrahydrofolate + Glycine + H2O <=> Tetrahydrofolate + L-Serine (R00945, EC 2.1.2.1). Catalysed by glycine hydroxymethyltransferase: Rpic12D_0722.
* Hydroxypyruvate <=> D-Glycerate. D-Glycerate + NAD+ <=> Hydroxypyruvate + NADH + H+ (R01388, EC 1.1.1.81). Catalysed by glyoxylate/hydroxypyruvate/2-ketogluconate reductase: Rpic12D_0758, Rpic12D_0964; glyoxylate/hydroxypyruvate reductase: Rpic12D_0122.
* Hydroxypyruvate <=> D-Glycerate. D-Glycerate + NADP+ <=> Hydroxypyruvate + NADPH + H+ (R01392, EC 1.1.1.79, 1.1.1.81). Catalysed by glyoxylate/hydroxypyruvate/2-ketogluconate reductase: Rpic12D_0758, Rpic12D_0964; glyoxylate/hydroxypyruvate reductase: Rpic12D_0122.
* Glycine <=> Ammonia. Glycine + Tetrahydrofolate + NAD+ <=> 5,10-Methylenetetrahydrofolate + Ammonia + CO2 + NADH + H+ (R01221, EC 1.4.1.27). Catalysed by glycine cleavage system P protein (glycine dehydrogenase): Rpic12D_3162; dihydrolipoyl dehydrogenase: Rpic12D_1192, Rpic12D_1616; glycine cleavage system T protein (aminomethyltransferase): Rpic12D_3160; glycine cleavage system H protein: Rpic12D_3161.
* Demethylmenaquinol <=> Menaquinol. Demethylmenaquinol + S-Adenosyl-L-methionine <=> Menaquinol + S-Adenosyl-L-homocysteine (R09736, EC 2.1.1.163). Catalysed by demethylmenaquinone methyltransferase / 2-methoxy-6-polyprenyl-1,4-benzoquinol methylase: Rpic12D_0348.
* D-Mannose 6-phosphate <=> D-Mannose 1-phosphate (R01818, EC 5.4.2.8). Catalysed by phosphomannomutase / phosphoglucomutase: Rpic12D_0600.
* Uroporphyrinogen III <=> Precorrin 2. 2 S-Adenosyl-L-methionine + Uroporphyrinogen III <=> 2 S-Adenosyl-L-homocysteine + Precorrin 2 (R03194, EC 2.1.1.107). Catalysed by uroporphyrin-III C-methyltransferase: Rpic12D_2224; uroporphyrinogen III methyltransferase / synthase: Rpic12D_2165.
* Anthranilate <=> Anthraniloyl-CoA. ATP + Anthranilate + CoA <=> AMP + Diphosphate + Anthraniloyl-CoA (R00982, EC 6.2.1.32). Catalysed by 2-aminobenzoate-CoA ligase: Rpic12D_3949.
* Anthraniloyl-CoA <=> 2-Methylquinolin-4-ol. Anthraniloyl-CoA + 2 Malonyl-CoA <=> 2-Methylquinolin-4-ol + 3 CO2 + 3 CoA (R12049, EC 2.3.1.-). Catalysed by acyl carrier protein: Rpic12D_0322, Rpic12D_0983, Rpic12D_3572, Rpic12D_3685, Rpic12D_3686.
* Indoleglycerol phosphate <=> Indole. Indoleglycerol phosphate <=> Indole + D-Glyceraldehyde 3-phosphate (R02340, EC 4.2.1.20). Catalysed by tryptophan synthase alpha chain: Rpic12D_1811; tryptophan synthase beta chain: Rpic12D_1813.
* L-Methionine <=> S-Adenosyl-L-methionine. Orthophosphate + Diphosphate + S-Adenosyl-L-methionine <=> ATP + L-Methionine + H2O (R00177, EC 2.5.1.6). Catalysed by S-adenosylmethionine synthetase: Rpic12D_0030, Rpic12D_5306.
* L-Serine <=> O-Acetyl-L-serine. L-Serine + Acetyl-CoA <=> O-Acetyl-L-serine + CoA (R00586, EC 2.3.1.30). Catalysed by serine O-acetyltransferase: Rpic12D_1097.
* Prephenate <=> L-Arogenate. Oxaloacetate + L-Arogenate <=> L-Aspartate + Prephenate (R01731, EC 2.6.1.57). Catalysed by aromatic-amino-acid transaminase: Rpic12D_0940.
* L-Arogenate <=> L-Phenylalanine. L-Arogenate <=> L-Phenylalanine + H2O + CO2 (R00691, EC 4.2.1.51, 4.2.1.91). Catalysed by cyclohexadienyl dehydratase: Rpic12D_2375; chorismate mutase / prephenate dehydratase: Rpic12D_0845.
* 3-Dehydroshikimate <=> 3,4-Dihydroxybenzoate. 3-Dehydroshikimate <=> 3,4-Dihydroxybenzoate + H2O (R01627, EC 4.2.1.118). Catalysed by 3-dehydroshikimate dehydratase: Rpic12D_4415.
* L-Glutamate + L-Cysteine => gamma-L-Glutamyl-L-cysteine. ATP + L-Glutamate + L-Cysteine <=> ADP + Orthophosphate + gamma-L-Glutamyl-L-cysteine (R00894, EC 6.3.2.2). Catalysed by glutamate---cysteine ligase: Rpic12D_0219.
* L-Histidine => Hercynine. L-Histidine + 3 S-Adenosyl-L-methionine + H+ <=> Hercynine + 3 S-Adenosyl-L-homocysteine (R01169, EC 2.1.1.44). Catalysed by L-histidine Nalpha-methyltransferase: Rpic12D_0892.
* trans,trans-Farnesyl diphosphate <=> di-trans,poly-cis-Undecaprenyl diphosphate. trans,trans-Farnesyl diphosphate + 8 Isopentenyl diphosphate <=> di-trans,poly-cis-Undecaprenyl diphosphate + 8 Diphosphate (R06447, EC 2.5.1.31). Catalysed by undecaprenyl diphosphate synthase: Rpic12D_1346.
* trans,trans-Farnesyl diphosphate <=> all-trans-Octaprenyl diphosphate. trans,trans-Farnesyl diphosphate + 5 Isopentenyl diphosphate <=> all-trans-Octaprenyl diphosphate + 5 Diphosphate (R09248, EC 2.5.1.90). Catalysed by octaprenyl-diphosphate synthase: Rpic12D_2658.
* S-Farnesyl protein <=> Protein C-terminal S-farnesyl-L-cysteine. S-Farnesyl protein + H2O <=> Protein C-terminal S-farnesyl-L-cysteine + Peptide (R09845, EC 3.4.24.84). Catalysed by STE24 endopeptidase: Rpic12D_0883.
* Acyl-carrier protein + Malonyl-CoA <=> Malonyl-[acyl-carrier protein]. Malonyl-CoA + Acyl-carrier protein <=> CoA + Malonyl-[acyl-carrier protein] (R01626, EC 2.3.1.39). Catalysed by [acyl-carrier-protein] S-malonyltransferase: Rpic12D_0981.
* Acetyl-CoA <=> Malonyl-CoA. ATP + Acetyl-CoA + HCO3- <=> ADP + Orthophosphate + Malonyl-CoA (R00742, EC 6.4.1.2). Catalysed by acetyl-CoA carboxylase, biotin carboxylase subunit: Rpic12D_2622; acetyl-CoA carboxylase carboxyl transferase subunit alpha: Rpic12D_1104; acetyl-CoA carboxylase carboxyl transferase subunit beta: Rpic12D_1810; acetyl-CoA carboxylase biotin carboxyl carrier protein: Rpic12D_2621.
* Acetaldehyde <=> Acetate. Acetaldehyde + NAD+ + H2O <=> Acetate + NADH + H+ (R00710, EC 1.2.1.3). Catalysed by aldehyde dehydrogenase (NAD+): Rpic12D_1033, Rpic12D_1403, Rpic12D_2161.
* Acetate <=> Acetyl-CoA. ATP + Acetate + CoA <=> AMP + Diphosphate + Acetyl-CoA (R00235, EC 6.2.1.1). Catalysed by acetyl-CoA synthetase: Rpic12D_1775, Rpic12D_3568, Rpic12D_4087, Rpic12D_4255.
* Propanoyl-CoA + Acetyl-CoA <=> 2-Methylacetoacetyl-CoA. Propanoyl-CoA + Acetyl-CoA <=> CoA + 2-Methylacetoacetyl-CoA (R00927, EC 2.3.1.16). Catalysed by acetyl-CoA acyltransferase: Rpic12D_1486, Rpic12D_0365.
* Acetaldehyde <=> Acetate. Acetaldehyde + NADP+ + H2O <=> Acetate + NADPH + H+ (R00711, EC 1.2.1.-). Catalysed by aldehyde dehydrogenase: Rpic12D_2104.
* Malonyl-CoA <=> Dodecanoyl-[acyl-carrier protein]. Malonyl-CoA + Acetyl-CoA <=> Dodecanoyl-[acyl-carrier protein] (R11671). Catalysed by 3-oxoacyl-[acyl-carrier protein] reductase: Rpic12D_0431, Rpic12D_0982, Rpic12D_1983, Rpic12D_2162, Rpic12D_3696, Rpic12D_3747, Rpic12D_3955; enoyl-[acyl-carrier protein] reductase I: Rpic12D_1107; [acyl-carrier-protein] S-malonyltransferase: Rpic12D_0981.
* 4-Hydroxybenzoyl-CoA <=> 4-Hydroxybenzoate. 4-Hydroxybenzoyl-CoA + H2O <=> 4-Hydroxybenzoate + CoA (R01301, EC 3.1.2.23). Catalysed by 4-hydroxybenzoyl-CoA thioesterase: Rpic12D_3950.
* Pyruvate <=> Phosphoenolpyruvate. ATP + Pyruvate + H2O <=> AMP + Phosphoenolpyruvate + Orthophosphate (R00199, EC 2.7.9.2). Catalysed by pyruvate, water dikinase: Rpic12D_1362, Rpic12D_4522.
* Pyruvate <=> Phosphoenolpyruvate. ATP + Pyruvate <=> ADP + Phosphoenolpyruvate (R00200, EC 2.7.1.40). Catalysed by pyruvate kinase: Rpic12D_0479, Rpic12D_3155.
* Pyruvate <=> Acetyl-CoA. Pyruvate + CoA + NAD+ <=> Acetyl-CoA + CO2 + NADH + H+ (R00209, EC 1.2.1.104). Catalysed by pyruvate dehydrogenase E1 component subunit alpha: Rpic12D_3569; pyruvate dehydrogenase E1 component subunit beta: Rpic12D_3570; pyruvate dehydrogenase E1 component: Rpic12D_1619; dihydrolipoyl dehydrogenase: Rpic12D_1192, Rpic12D_1616; pyruvate dehydrogenase E2 component (dihydrolipoyllysine-residue acetyltransferase): Rpic12D_1618, Rpic12D_3571.
* Oxaloacetate <=> Phosphoenolpyruvate. GTP + Oxaloacetate <=> GDP + Phosphoenolpyruvate + CO2 (R00431, EC 4.1.1.32). Catalysed by phosphoenolpyruvate carboxykinase (GTP): Rpic12D_3416.
* Oxaloacetate <=> Phosphoenolpyruvate. ITP + Oxaloacetate <=> IDP + Phosphoenolpyruvate + CO2 (R00726, EC 4.1.1.32). Catalysed by phosphoenolpyruvate carboxykinase (GTP): Rpic12D_3416.
* 4-Coumarate <=> 4-Hydroxystyrene. 4-Coumarate <=> 4-Hydroxystyrene + CO2 (R02952, EC 4.1.1.102). Catalysed by flavin prenyltransferase: Rpic12D_2802.
* Sinapyl alcohol <=> Syringyl lignin (R03919, EC 1.11.1.21). Catalysed by catalase-peroxidase: Rpic12D_2510.
* Dopamine <=> 3,4-Dihydroxyphenylacetaldehyde. Dopamine + H2O + Oxygen <=> 3,4-Dihydroxyphenylacetaldehyde + Ammonia + Hydrogen peroxide (R04300, EC 1.4.3.4). Catalysed by monoamine oxidase: Rpic12D_4441, Rpic12D_4452.
* L-Tyrosine <=> 3-(4-Hydroxyphenyl)pyruvate. L-Tyrosine + 2-Oxoglutarate <=> 3-(4-Hydroxyphenyl)pyruvate + L-Glutamate (R00734, EC 2.6.1.57, 2.6.1.9). Catalysed by histidinol-phosphate aminotransferase: Rpic12D_0846, Rpic12D_2881, Rpic12D_3021; aromatic-amino-acid transaminase: Rpic12D_0940.
* Coniferyl alcohol <=> Guaiacyl lignin (R02596, EC 1.11.1.21). Catalysed by catalase-peroxidase: Rpic12D_2510.
* 4-Coumaryl alcohol <=> p-Hydroxyphenyl lignin (R04007, EC 1.11.1.21). Catalysed by catalase-peroxidase: Rpic12D_2510.
* Dimethylallyl diphosphate <=> tRNA containing 6-isopentenyladenosine. Dimethylallyl diphosphate + tRNA adenine <=> Diphosphate + tRNA containing 6-isopentenyladenosine (R01122, EC 2.5.1.75). Catalysed by tRNA dimethylallyltransferase: Rpic12D_2431.
* Dimethylallyl diphosphate <=> 1-Hydroxy-2-methyl-2-butenyl 4-diphosphate. Dimethylallyl diphosphate + 2 Oxidized ferredoxin + H2O <=> 1-Hydroxy-2-methyl-2-butenyl 4-diphosphate + 2 Reduced ferredoxin + 2 H+ (R08210, EC 1.17.7.4). Catalysed by 4-hydroxy-3-methylbut-2-en-1-yl diphosphate reductase: Rpic12D_2320.
* Menaquinone <=> Menaquinol. Menaquinone + H+ + NADH <=> Menaquinol + NAD+ (R02964, EC 1.6.5.2). Catalysed by NAD(P)H dehydrogenase (quinone): Rpic12D_4017; NAD(P)H dehydrogenase (quinone): Rpic12D_1665, Rpic12D_2011.
* Phenazine-1-carboxylate <=> 1-Hydroxyphenazine. Phenazine-1-carboxylate + NADH + Oxygen + H+ <=> 1-Hydroxyphenazine + NAD+ + CO2 + H2O (R11578, EC 1.14.13.218). Catalysed by 5-methylphenazine-1-carboxylate 1-monooxygenase: Rpic12D_0501.
* Phylloquinol <=> Phylloquinone. Phylloquinone + NADH + H+ <=> Phylloquinol + NAD+ (R03816, EC 1.6.5.2). Catalysed by NAD(P)H dehydrogenase (quinone): Rpic12D_4017; NAD(P)H dehydrogenase (quinone): Rpic12D_1665, Rpic12D_2011.
* L-Valine <=> 3-Methyl-2-oxobutanoic acid. L-Valine + Pyruvate <=> 3-Methyl-2-oxobutanoic acid + L-Alanine (R01215, EC 2.6.1.66). Catalysed by alanine-synthesizing transaminase: Rpic12D_1262.
* 2-Oxoglutarate <=> Succinyl-CoA. 2-Oxoglutarate + CoA + NAD+ <=> Succinyl-CoA + CO2 + NADH + H+ (R08549, EC 1.2.1.105). Catalysed by 2-oxoglutarate dehydrogenase E1 component: Rpic12D_1190; dihydrolipoyl dehydrogenase: Rpic12D_1192, Rpic12D_1616; 2-oxoglutarate dehydrogenase E2 component (dihydrolipoamide succinyltransferase): Rpic12D_1191.
* L-Glutamate <=> 2-Oxoglutarate. 2 L-Glutamate + NADP+ <=> L-Glutamine + 2-Oxoglutarate + NADPH + H+ (R00114, EC 1.4.1.13). Catalysed by glutamate synthase (NADPH) large chain: Rpic12D_2896; glutamate synthase (NADPH) small chain: Rpic12D_2895.
* L-Glutamate <=> L-Glutamyl 5-phosphate. ATP + L-Glutamate <=> ADP + L-Glutamyl 5-phosphate (R00239, EC 2.7.2.11). Catalysed by glutamate 5-kinase: Rpic12D_2654.
* L-Glutamate <=> N-Acetyl-L-glutamate. Acetyl-CoA + L-Glutamate <=> CoA + N-Acetyl-L-glutamate (R00259, EC 2.3.1.1). Catalysed by glutamate N-acetyltransferase / amino-acid N-acetyltransferase: Rpic12D_2713; amino-acid N-acetyltransferase: Rpic12D_1170.
* N-Acetyl-L-glutamate <=> N-Acetyl-L-glutamate 5-phosphate. ATP + N-Acetyl-L-glutamate <=> ADP + N-Acetyl-L-glutamate 5-phosphate (R02649, EC 2.7.2.8). Catalysed by acetylglutamate kinase: Rpic12D_3394.
* Uroporphyrinogen I <=> Coproporphyrinogen I. Uroporphyrinogen I <=> Coproporphyrinogen I + 4 CO2 (R04972, EC 4.1.1.37). Catalysed by uroporphyrinogen decarboxylase: Rpic12D_3174.
* Heme <=> Heme O. Heme + H2O + trans,trans-Farnesyl diphosphate <=> Heme O + Diphosphate (R07411, EC 2.5.1.141). Catalysed by heme o synthase: Rpic12D_0247.
* Heme O <=> Heme A. Heme O + H2O + 2 Acceptor <=> Heme A + 2 Reduced acceptor (R07412, EC 1.17.99.9). Catalysed by heme a synthase: Rpic12D_0246.
* 3-Phospho-D-glycerate <=> 3-Phospho-D-glyceroyl phosphate. ATP + 3-Phospho-D-glycerate <=> ADP + 3-Phospho-D-glyceroyl phosphate (R01512, EC 2.7.2.3). Catalysed by phosphoglycerate kinase: Rpic12D_0478.
* 3-Phospho-D-glycerate <=> 3-Phosphonooxypyruvate. 3-Phospho-D-glycerate + NAD+ <=> 3-Phosphonooxypyruvate + NADH + H+ (R01513, EC 1.1.1.95). Catalysed by D-3-phosphoglycerate dehydrogenase / 2-oxoglutarate reductase: Rpic12D_3417, Rpic12D_4097.
* L-Serine <=> Pyruvate. L-Serine <=> Pyruvate + Ammonia (R00220, EC 4.3.1.17, 4.3.1.19). Catalysed by L-serine dehydratase: Rpic12D_3164; threonine dehydratase: Rpic12D_0340, Rpic12D_0890.
* L-Serine <=> O-Phospho-L-serine. O-Phospho-L-serine + H2O <=> L-Serine + Orthophosphate (R00582, EC 3.1.3.3). Catalysed by phosphoserine phosphatase: Rpic12D_1577.
* O-Phospho-L-serine <=> 3-Phosphonooxypyruvate. O-Phospho-L-serine + 2-Oxoglutarate <=> 3-Phosphonooxypyruvate + L-Glutamate (R04173, EC 2.6.1.52). Catalysed by phosphoserine aminotransferase: Rpic12D_0844.
* L-Cystathionine <=> L-Homocysteine. L-Cystathionine + H2O <=> L-Homocysteine + Ammonia + Pyruvate (R01286, EC 4.4.1.13). Catalysed by cysteine-S-conjugate beta-lyase: Rpic12D_1579, Rpic12D_5109.
* L-Homocysteine <=> L-Methionine. 5-Methyltetrahydrofolate + L-Homocysteine <=> Tetrahydrofolate + L-Methionine (R00946, EC 2.1.1.13). Catalysed by 5-methyltetrahydrofolate--homocysteine methyltransferase: Rpic12D_0155, Rpic12D_0156.
* 2-(2'-Methylthio)ethylmalic acid <=> 3-(2'-Methylthio)ethylmalic acid (R08620, EC 4.2.1.170). Catalysed by 3-isopropylmalate/(R)-2-methylmalate dehydratase large subunit: Rpic12D_1445, Rpic12D_1821.
* 2-Oxo-5-methylthiopentanoic acid <=> Homomethionine. 2-Oxo-5-methylthiopentanoic acid + L-Amino acid <=> Homomethionine + 2-Oxo acid (R08622, EC 2.6.1.-). Catalysed by branched-chain amino acid aminotransferase: Rpic12D_4219.
* L-Homocysteine <=> L-Methionine. 5-Methyltetrahydropteroyltri-L-glutamate + L-Homocysteine <=> Tetrahydropteroyltri-L-glutamate + L-Methionine (R04405, EC 2.1.1.14). Catalysed by 5-methyltetrahydropteroyltriglutamate--homocysteine methyltransferase: Rpic12D_3470.
* D-Glycerate <=> 2-Phospho-D-glycerate. D-Glycerate + ATP <=> 2-Phospho-D-glycerate + ADP (R08572, EC 2.7.1.165). Catalysed by glycerate 2-kinase: Rpic12D_0377, Rpic12D_3154.
* 2-Phospho-D-glycerate <=> Phosphoenolpyruvate. 2-Phospho-D-glycerate <=> Phosphoenolpyruvate + H2O (R00658, EC 4.2.1.11). Catalysed by enolase 1/2/3: Rpic12D_1068.
* 2-Phospho-D-glycerate <=> 3-Phospho-D-glycerate (R01518, EC 5.4.2.11). Catalysed by 2,3-bisphosphoglycerate-dependent phosphoglycerate mutase: Rpic12D_0228; 2,3-bisphosphoglycerate-dependent phosphoglycerate mutase: Rpic12D_0389.
* Ammonia <=> L-Glutamine. L-Glutamine + H2O <=> L-Glutamate + Ammonia (R00256, EC 6.3.5.5). Catalysed by carbamoyl-phosphate synthase large subunit: Rpic12D_1726; carbamoyl-phosphate synthase small subunit: Rpic12D_1728.
* L-Proline <=> (S)-1-Pyrroline-5-carboxylate. L-Proline + NAD+ <=> (S)-1-Pyrroline-5-carboxylate + NADH + H+ (R01248, EC 1.5.1.2). Catalysed by pyrroline-5-carboxylate reductase: Rpic12D_2508.
* L-Proline <=> (S)-1-Pyrroline-5-carboxylate. L-Proline + NADP+ <=> (S)-1-Pyrroline-5-carboxylate + NADPH + H+ (R01251, EC 1.5.1.2). Catalysed by pyrroline-5-carboxylate reductase: Rpic12D_2508.
* L-Proline <=> (S)-1-Pyrroline-5-carboxylate. L-Proline + Quinone <=> (S)-1-Pyrroline-5-carboxylate + Hydroquinone (R01253, EC 1.5.5.2). Catalysed by RHH-type transcriptional regulator, proline utilization regulon repressor / proline dehydrogenase / delta 1-pyrroline-5-carboxylate dehydrogenase: Rpic12D_3171.
* ATP + Glycerol <=> ADP + sn-Glycerol 3-phosphate (R00847, EC 2.7.1.30). Catalysed by glycerol kinase: Rpic12D_2987.
* Links D-Glyceraldehyde and D-Glycerate. D-Glyceraldehyde + NAD+ + H2O <=> D-Glycerate + NADH + H+ (R01752, EC 1.2.1.3). Catalysed by aldehyde dehydrogenase (NAD+): Rpic12D_1033, Rpic12D_1403, Rpic12D_2161.
* Links Triacylglycerol and 1,2-Diacyl-sn-glycerol. Triacylglycerol + H2O <=> 1,2-Diacyl-sn-glycerol + Fatty acid (R02250, EC 3.1.1.3). Catalysed by triacylglycerol lipase: Rpic12D_0809.
* CDP-diacylglycerol <=> Phosphatidylserine. CDP-diacylglycerol + L-Serine <=> CMP + Phosphatidylserine (R01800, EC 2.7.8.8). Catalysed by CDP-diacylglycerol---serine O-phosphatidyltransferase: Rpic12D_1901.
